A KEGG organism pathway
Organism: Echinops telfairi (small Madagascar hedgehog) (Eukaryotes > Animals > Mammals > other Eutheria) (part 3 of 14)
The steps and any description are KEGG's general ones. This genome's genes are matched to them by orthology.

Reaction sequence 15:
9) (Gal)2 (GlcNAc)4 (LFuc)1 (Man)3 (Asn)1 <=> DS 3. 2 CMP-N-acetylneuraminate + G00017 <=> 2 CMP + DS 3 (R05990, EC 2.4.3.1). Catalysed by beta-galactoside alpha-2,6-sialyltransferase (sialyltransferase 1): ST6GAL1 (101649335).

Reaction sequence 16:
1) AMP <=> IMP. AMP + H2O <=> IMP + Ammonia (R00181, EC 3.5.4.6). Catalysed by AMP deaminase: AMPD2 (101642633), AMPD3 (101649320), AMPD1 (101653833).
2) IMP <=> Inosine. IMP + H2O <=> Inosine + Orthophosphate (R01126, EC 3.1.3.5). Catalysed by 5'-nucleotidase: NT5DC4 (101638080), NT5M (101647667), NT5C1A (101647849), NT5C1B (101650578), NT5C2 (101651037).
3) From the substrate of step 1: AMP <=> Adenosine. AMP + H2O <=> Adenosine + Orthophosphate (R00183, EC 3.1.3.5). Catalysed by 5'-nucleotidase: NT5DC4, NT5M, NT5C1A, NT5C1B, NT5C2.
4) Adenosine <=> Inosine. Adenosine + H2O <=> Inosine + Ammonia (R01560, EC 3.5.4.4). Catalysed by adenosine deaminase: ADA (101654458); purine-nucleoside/S-methyl-5'-thioadenosine phosphorylase / adenosine deaminase: LACC1; adenosine deaminase CECR1: ADA2 (101660799).
5) Inosine <=> Hypoxanthine. Inosine + Orthophosphate <=> Hypoxanthine + alpha-D-Ribose 1-phosphate (R01863, EC 2.4.2.1). Catalysed by purine-nucleoside phosphorylase: 101639487, PNP (101640746); purine-nucleoside/S-methyl-5'-thioadenosine phosphorylase / adenosine deaminase: LACC1.
6) Hypoxanthine <=> Xanthine. Hypoxanthine + NAD+ + H2O <=> Xanthine + NADH + H+ (R01768, EC 1.17.1.4). Catalysed by xanthine dehydrogenase/oxidase: XDH (101659763). Alternatively: Hypoxanthine + Oxygen + H2O <=> Xanthine + Hydrogen peroxide (R01769, EC 1.17.3.2). Catalysed by xanthine dehydrogenase/oxidase: XDH.
7) Xanthine <=> Urate. Xanthine + NAD+ + H2O <=> Urate + NADH + H+ (R02103, EC 1.17.1.4). Catalysed by xanthine dehydrogenase/oxidase: XDH. Alternatively: Xanthine + H2O + Oxygen <=> Urate + Hydrogen peroxide (R02107, EC 1.17.3.2). Catalysed by xanthine dehydrogenase/oxidase: XDH.

Reaction sequence 17:
1) ADP <=> dADP. dADP + Thioredoxin disulfide + H2O <=> Thioredoxin + ADP (R02017, EC 1.17.4.1). Catalysed by ribonucleoside-diphosphate reductase subunit M1: RRM1 (101638702); ribonucleoside-diphosphate reductase subunit M2: RRM2 (101642597), RRM2B (101646624).
2) dADP <=> dATP. ATP + dADP <=> ADP + dATP (R01137, EC 2.7.4.6). Catalysed by nucleoside-diphosphate kinase: NME6 (101640583), 101641821, 101641943, 101641946, NME4 (101648051), NME7 (101649931), NME3 (101656487), 101656602, 101657254, 101662345, 105978193, 105978329, 105979368, 115870710; adenylate/nucleoside-diphosphate kinase: AK9 (101658328).
3) New starting compound: GDP <=> dGDP. dGDP + Thioredoxin disulfide + H2O <=> GDP + Thioredoxin (R02019, EC 1.17.4.1). Catalysed by ribonucleoside-diphosphate reductase subunit M1: RRM1; ribonucleoside-diphosphate reductase subunit M2: RRM2, RRM2B.
4) dGDP <=> dGTP. ATP + dGDP <=> ADP + dGTP (R01857, EC 2.7.4.6). Catalysed by nucleoside-diphosphate kinase: NME6, 101641821, 101641943, 101641946, NME4, NME7, NME3, 101656602, 101657254, 101662345, 105978193, 105978329, 105979368, 115870710; adenylate/nucleoside-diphosphate kinase: AK9.
5) New starting compound: CDP <=> dCDP. dCDP + Thioredoxin disulfide + H2O <=> Thioredoxin + CDP (R02024, EC 1.17.4.1). Catalysed by ribonucleoside-diphosphate reductase subunit M1: RRM1; ribonucleoside-diphosphate reductase subunit M2: RRM2, RRM2B.
6) dCDP <=> dCTP. ATP + dCDP <=> ADP + dCTP (R02326, EC 2.7.4.6). Catalysed by nucleoside-diphosphate kinase: NME6, 101641821, 101641943, 101641946, NME4, NME7, NME3, 101656602, 101657254, 101662345, 105978193, 105978329, 105979368, 115870710; adenylate/nucleoside-diphosphate kinase: AK9.
7) New starting compound: UDP <=> dUDP. dUDP + Thioredoxin disulfide + H2O <=> Thioredoxin + UDP (R02018, EC 1.17.4.1). Catalysed by ribonucleoside-diphosphate reductase subunit M1: RRM1; ribonucleoside-diphosphate reductase subunit M2: RRM2, RRM2B.
8) dUDP <=> dUTP. ATP + dUDP <=> ADP + dUTP (R02331, EC 2.7.4.6). Catalysed by nucleoside-diphosphate kinase: NME6, 101641821, 101641943, 101641946, NME4, NME7, NME3, 101656602, 101657254, 101662345, 105978193, 105978329, 105979368, 115870710; adenylate/nucleoside-diphosphate kinase: AK9.

Reaction sequence 18 (genes listed for only part of it):
1) Heparan sulfate <=> (GlcA)2 (GlcN)1 (GlcNAc)1 (LIdoA)1 (S)4. Heparan sulfate + H2O <=> Heparan sulfate + G13034 (R07811, EC 3.2.1.166, 3.2.1.-). Catalysed by heparanase: HPSE (101641929); heparanase 2: HPSE2 (101642651).
2) (GlcA)2 (GlcN)1 (GlcNAc)1 (LIdoA)1 (S)4 <=> (GlcA)2 (GlcN)1 (GlcNAc)1 (LIdoA)1 (S)3. G13034 + H2O <=> G13035 + Sulfate (R07812, EC 3.1.6.13). Catalysed by iduronate 2-sulfatase: IDS (101642418).
3) (GlcA)2 (GlcN)1 (GlcNAc)1 (LIdoA)1 (S)3 <=> (GlcA)2 (GlcN)1 (GlcNAc)1 (S)3. G13035 + H2O <=> G13036 + L-Iduronic acid (R07813, EC 3.2.1.76). Catalysed by L-iduronidase: IDUA (101648924).
4) (GlcA)2 (GlcN)1 (GlcNAc)1 (S)3 <=> (GlcA)2 (GlcN)1 (GlcNAc)1 (S)2. G13036 + H2O <=> G13037 + Sulfate (R07814, EC 3.10.1.1). Catalysed by N-sulfoglucosamine sulfohydrolase: SGSH (101643627).
5) (GlcA)2 (GlcN)1 (GlcNAc)1 (S)2 <=> (GlcA)2 (GlcNAc)2 (S)2. Acetyl-CoA + G13037 <=> CoA + G13038 (R07815, EC 2.3.1.78). Catalysed by heparan-alpha-glucosaminide N-acetyltransferase: HGSNAT (101658900).
6) (GlcA)2 (GlcNAc)2 (S)2 <=> (GlcA)2 (GlcNAc)1 (S)2. G13038 + H2O <=> G13039 + N-Acetyl-D-glucosamine (R07816, EC 3.2.1.50). Catalysed by alpha-N-acetylglucosaminidase: NAGLU (101662258).
7) (GlcA)2 (GlcNAc)1 (S)2 <=> (GlcA)2 (GlcNAc)1 (S)1. Reaction R07817. No gene is listed for this step.
8) (GlcA)2 (GlcNAc)1 (S)1 <=> (GlcA)1 (GlcNAc)1 (S)1. G13040 + H2O <=> G09660 + D-Glucuronate (R07818, EC 3.2.1.31). Catalysed by beta-glucuronidase: GUSB.
9) (GlcA)1 (GlcNAc)1 (S)1 <=> (GlcA)1 (GlcNAc)1. G09660 + H2O <=> G02632 + Sulfate (R07819, EC 3.1.6.14). Catalysed by N-acetylglucosamine-6-sulfatase: GNS (101638038).

Reaction sequence 19:
1) (6Z,9Z,12Z,15Z,18Z,21Z)-Tetracosahexaenoyl-CoA => (2E,6Z,9Z,12Z,15Z,18Z,21Z)-Tetracosaheptaenoyl-CoA. (6Z,9Z,12Z,15Z,18Z,21Z)-Tetracosahexaenoyl-CoA + Oxygen <=> (2E,6Z,9Z,12Z,15Z,18Z,21Z)-Tetracosaheptaenoyl-CoA + Hydrogen peroxide (R07934, EC 1.3.3.6). Catalysed by acyl-CoA oxidase: ACOX1.
2) (2E,6Z,9Z,12Z,15Z,18Z,21Z)-Tetracosaheptaenoyl-CoA => (3R,6Z,9Z,12Z,15Z,18Z,21Z)-3-Hydroxytetracosahexaenoyl-CoA. (3R,6Z,9Z,12Z,15Z,18Z,21Z)-3-Hydroxytetracosahexaenoyl-CoA <=> (2E,6Z,9Z,12Z,15Z,18Z,21Z)-Tetracosaheptaenoyl-CoA + H2O (R07935, EC 4.2.1.119). Catalysed by (3R)-3-hydroxyacyl-CoA dehydrogenase / 3a,7a,12a-trihydroxy-5b-cholest-24-enoyl-CoA hydratase / enoyl-CoA hydratase 2: HSD17B4 (101641151), 101644420.
3) (3R,6Z,9Z,12Z,15Z,18Z,21Z)-3-Hydroxytetracosahexaenoyl-CoA => (6Z,9Z,12Z,15Z,18Z,21Z)-3-Oxotetracosahexaenoyl-CoA. (3R,6Z,9Z,12Z,15Z,18Z,21Z)-3-Hydroxytetracosahexaenoyl-CoA + NAD+ <=> (6Z,9Z,12Z,15Z,18Z,21Z)-3-Oxotetracosahexaenoyl-CoA + NADH + H+ (R07936, EC 1.1.1.-). Catalysed by (3R)-3-hydroxyacyl-CoA dehydrogenase / 3a,7a,12a-trihydroxy-5b-cholest-24-enoyl-CoA hydratase / enoyl-CoA hydratase 2: HSD17B4, 101644420.
4) (6Z,9Z,12Z,15Z,18Z,21Z)-3-Oxotetracosahexaenoyl-CoA => (4Z,7Z,10Z,13Z,16Z,19Z)-Docosahexaenoyl-CoA. (4Z,7Z,10Z,13Z,16Z,19Z)-Docosahexaenoyl-CoA + Acetyl-CoA <=> CoA + (6Z,9Z,12Z,15Z,18Z,21Z)-3-Oxotetracosahexaenoyl-CoA (R07937, EC 2.3.1.16, 2.3.1.176). Catalysed by acetyl-CoA acyltransferase 1: ACAA1; sterol carrier protein 2: SCP2 (101657480).
5) New starting compound: (6Z,9Z,12Z,15Z,18Z)-Tetracosapentaenoyl-CoA => (2E,6Z,9Z,12Z,15Z,18Z)-Tetracosahexaenoyl-CoA. (6Z,9Z,12Z,15Z,18Z)-Tetracosapentaenoyl-CoA + Oxygen <=> (2E,6Z,9Z,12Z,15Z,18Z)-Tetracosahexaenoyl-CoA + Hydrogen peroxide (R07950, EC 1.3.3.6). Catalysed by acyl-CoA oxidase: ACOX1.
6) (2E,6Z,9Z,12Z,15Z,18Z)-Tetracosahexaenoyl-CoA => (3R,6Z,9Z,12Z,15Z,18Z)-3-Hydroxytetracosapentaenoyl-CoA. (3R,6Z,9Z,12Z,15Z,18Z)-3-Hydroxytetracosapentaenoyl-CoA <=> (2E,6Z,9Z,12Z,15Z,18Z)-Tetracosahexaenoyl-CoA + H2O (R07951, EC 4.2.1.119). Catalysed by (3R)-3-hydroxyacyl-CoA dehydrogenase / 3a,7a,12a-trihydroxy-5b-cholest-24-enoyl-CoA hydratase / enoyl-CoA hydratase 2: HSD17B4, 101644420.
7) (3R,6Z,9Z,12Z,15Z,18Z)-3-Hydroxytetracosapentaenoyl-CoA => (6Z,9Z,12Z,15Z,18Z)-3-Oxotetracosapentaenoyl-CoA. (3R,6Z,9Z,12Z,15Z,18Z)-3-Hydroxytetracosapentaenoyl-CoA + NAD+ <=> (6Z,9Z,12Z,15Z,18Z)-3-Oxotetracosapentaenoyl-CoA + NADH + H+ (R07952, EC 1.1.1.-). Catalysed by (3R)-3-hydroxyacyl-CoA dehydrogenase / 3a,7a,12a-trihydroxy-5b-cholest-24-enoyl-CoA hydratase / enoyl-CoA hydratase 2: HSD17B4, 101644420.
8) (6Z,9Z,12Z,15Z,18Z)-3-Oxotetracosapentaenoyl-CoA => (4Z,7Z,10Z,13Z,16Z)-Docosapentaenoyl-CoA. (4Z,7Z,10Z,13Z,16Z)-Docosapentaenoyl-CoA + Acetyl-CoA <=> CoA + (6Z,9Z,12Z,15Z,18Z)-3-Oxotetracosapentaenoyl-CoA (R07953, EC 2.3.1.16, 2.3.1.176). Catalysed by acetyl-CoA acyltransferase 1: ACAA1; sterol carrier protein 2: SCP2.

Reaction sequence 20:
1) Glycine <=> 5-Aminolevulinate. Succinyl-CoA + Glycine <=> 5-Aminolevulinate + CoA + CO2 (R00830, EC 2.3.1.37). Catalysed by 5-aminolevulinate synthase: ALAS1 (101647999), ALAS2 (101657597).
2) 5-Aminolevulinate <=> Porphobilinogen. 2 5-Aminolevulinate <=> Porphobilinogen + 2 H2O (R00036, EC 4.2.1.24). Catalysed by porphobilinogen synthase: ALAD (101643225).
3) Porphobilinogen <=> Hydroxymethylbilane. 4 Porphobilinogen + H2O <=> Hydroxymethylbilane + 4 Ammonia (R00084, EC 2.5.1.61). Catalysed by hydroxymethylbilane synthase: HMBS (101651510).
4) Hydroxymethylbilane <=> Uroporphyrinogen III. Hydroxymethylbilane <=> Uroporphyrinogen III + H2O (R03165, EC 4.2.1.75). Catalysed by uroporphyrinogen-III synthase: UROS (101639621).
5) Uroporphyrinogen III <=> Coproporphyrinogen III. Uroporphyrinogen III <=> Coproporphyrinogen III + 4 CO2 (R03197, EC 4.1.1.37). Catalysed by uroporphyrinogen decarboxylase: UROD (101660958).
6) Coproporphyrinogen III <=> Protoporphyrinogen IX. Coproporphyrinogen III + Oxygen <=> Protoporphyrinogen IX + 2 CO2 + 2 H2O (R03220, EC 1.3.3.3). Catalysed by coproporphyrinogen III oxidase: CPOX (101659743).
7) Protoporphyrinogen IX <=> Protoporphyrin. Protoporphyrinogen IX + 3 Oxygen <=> Protoporphyrin + 3 Hydrogen peroxide (R03222, EC 1.3.3.4). Catalysed by protoporphyrinogen/coproporphyrinogen III oxidase: PPOX (101657375).
8) Protoporphyrin <=> Heme. Protoporphyrin + Fe2+ <=> Heme + 2 H+ (R00310, EC 4.98.1.1). Catalysed by protoporphyrin/coproporphyrin ferrochelatase: FECH (101657090).

Reaction sequence 21:
1) (25S)-3alpha,7alpha,12alpha-Trihydroxy-5beta-cholestan-26-oyl-CoA <=> (24E)-3alpha,7alpha,12alpha-Trihydroxy-5beta-cholest-24-enoyl-CoA. (25S)-3alpha,7alpha,12alpha-Trihydroxy-5beta-cholestan-26-oyl-CoA + Acceptor <=> (24E)-3alpha,7alpha,12alpha-Trihydroxy-5beta-cholest-24-enoyl-CoA + Reduced acceptor (R08735, EC 1.17.99.3). Catalysed by 3alpha,7alpha,12alpha-trihydroxy-5beta-cholestanoyl-CoA 24-hydroxylase: ACOX2 (101638572).
2) (24E)-3alpha,7alpha,12alpha-Trihydroxy-5beta-cholest-24-enoyl-CoA <=> (24R,25R)-3alpha,7alpha,12alpha,24-Tetrahydroxy-5beta-cholestanoyl-CoA. (24R,25R)-3alpha,7alpha,12alpha,24-Tetrahydroxy-5beta-cholestanoyl-CoA <=> (24E)-3alpha,7alpha,12alpha-Trihydroxy-5beta-cholest-24-enoyl-CoA + H2O (R04813, EC 4.2.1.107). Catalysed by (3R)-3-hydroxyacyl-CoA dehydrogenase / 3a,7a,12a-trihydroxy-5b-cholest-24-enoyl-CoA hydratase / enoyl-CoA hydratase 2: HSD17B4, 101644420.
3) (24R,25R)-3alpha,7alpha,12alpha,24-Tetrahydroxy-5beta-cholestanoyl-CoA <=> 3alpha,7alpha,12alpha-Trihydroxy-5beta-24-oxocholestanoyl-CoA. (24R,25R)-3alpha,7alpha,12alpha,24-Tetrahydroxy-5beta-cholestanoyl-CoA + NAD+ <=> 3alpha,7alpha,12alpha-Trihydroxy-5beta-24-oxocholestanoyl-CoA + NADH + H+ (R04812, EC 1.1.1.-). Catalysed by (3R)-3-hydroxyacyl-CoA dehydrogenase / 3a,7a,12a-trihydroxy-5b-cholest-24-enoyl-CoA hydratase / enoyl-CoA hydratase 2: HSD17B4, 101644420.
4) 3alpha,7alpha,12alpha-Trihydroxy-5beta-24-oxocholestanoyl-CoA <=> Choloyl-CoA. Propanoyl-CoA + Choloyl-CoA <=> CoA + 3alpha,7alpha,12alpha-Trihydroxy-5beta-24-oxocholestanoyl-CoA (R03719, EC 2.3.1.176). Catalysed by sterol carrier protein 2: SCP2.
5) New starting compound: (25S)-3alpha,7alpha-Dihydroxy-5beta-cholestanoyl-CoA <=> (24E)-3alpha,7alpha-Dihydroxy-5beta-cholest-24-enoyl-CoA. (25S)-3alpha,7alpha-Dihydroxy-5beta-cholestanoyl-CoA + Acceptor <=> (24E)-3alpha,7alpha-Dihydroxy-5beta-cholest-24-enoyl-CoA + Reduced acceptor (R08740, EC 1.17.99.3). Catalysed by 3alpha,7alpha,12alpha-trihydroxy-5beta-cholestanoyl-CoA 24-hydroxylase: ACOX2.
6) (24E)-3alpha,7alpha-Dihydroxy-5beta-cholest-24-enoyl-CoA <=> (24R,25R)-3alpha,7alpha,24-Trihydroxy-5beta-cholestanoyl-CoA. (24E)-3alpha,7alpha-Dihydroxy-5beta-cholest-24-enoyl-CoA + H2O <=> (24R,25R)-3alpha,7alpha,24-Trihydroxy-5beta-cholestanoyl-CoA (R04809, EC 4.2.1.107). Catalysed by (3R)-3-hydroxyacyl-CoA dehydrogenase / 3a,7a,12a-trihydroxy-5b-cholest-24-enoyl-CoA hydratase / enoyl-CoA hydratase 2: HSD17B4, 101644420.
7) (24R,25R)-3alpha,7alpha,24-Trihydroxy-5beta-cholestanoyl-CoA <=> 3alpha,7alpha-Dihydroxy-5beta-24-oxocholestanoyl-CoA. (24R,25R)-3alpha,7alpha,24-Trihydroxy-5beta-cholestanoyl-CoA + NAD+ <=> 3alpha,7alpha-Dihydroxy-5beta-24-oxocholestanoyl-CoA + NADH + H+ (R04810, EC 1.1.1.-). Catalysed by (3R)-3-hydroxyacyl-CoA dehydrogenase / 3a,7a,12a-trihydroxy-5b-cholest-24-enoyl-CoA hydratase / enoyl-CoA hydratase 2: HSD17B4, 101644420.
8) 3alpha,7alpha-Dihydroxy-5beta-24-oxocholestanoyl-CoA <=> Chenodeoxycholoyl-CoA. Propanoyl-CoA + Chenodeoxycholoyl-CoA <=> CoA + 3alpha,7alpha-Dihydroxy-5beta-24-oxocholestanoyl-CoA (R04811, EC 2.3.1.176). Catalysed by sterol carrier protein 2: SCP2.

Reaction sequence 22:
1) L-Tryptophan <=> L-Formylkynurenine. L-Tryptophan + Oxygen <=> L-Formylkynurenine (R00678, EC 1.13.11.11, 1.13.11.52). Catalysed by tryptophan 2,3-dioxygenase: TDO2 (101647007); indoleamine 2,3-dioxygenase: 101651677, 101651988, IDO2 (101652302).
2) L-Formylkynurenine <=> L-Kynurenine. L-Formylkynurenine + H2O <=> Formate + L-Kynurenine (R01959, EC 3.5.1.9). Catalysed by arylformamidase: AFMID (101653794).
3) L-Kynurenine <=> 3-Hydroxy-L-kynurenine. L-Kynurenine + Oxygen + NADPH + H+ <=> 3-Hydroxy-L-kynurenine + NADP+ + H2O (R01960, EC 1.14.13.9). Catalysed by kynurenine 3-monooxygenase: KMO (101653383).
4) 3-Hydroxy-L-kynurenine <=> 3-Hydroxyanthranilate. 3-Hydroxy-L-kynurenine + H2O <=> 3-Hydroxyanthranilate + L-Alanine (R02668, EC 3.7.1.3). Catalysed by kynureninase: KYNU (101643494).
5) 3-Hydroxyanthranilate <=> 2-Amino-3-carboxymuconate semialdehyde. 3-Hydroxyanthranilate + Oxygen <=> 2-Amino-3-carboxymuconate semialdehyde (R02665, EC 1.13.11.6). Catalysed by 3-hydroxyanthranilate 3,4-dioxygenase: HAAO (101650409).
6) 2-Amino-3-carboxymuconate semialdehyde <=> Quinolinate. Quinolinate + H2O <=> 2-Amino-3-carboxymuconate semialdehyde (R04293). Non-enzymatic.
7) Quinolinate <=> Nicotinate D-ribonucleotide. Nicotinate D-ribonucleotide + Diphosphate + CO2 <=> Quinolinate + 5-Phospho-alpha-D-ribose 1-diphosphate (R03348, EC 2.4.2.19). Catalysed by nicotinate-nucleotide pyrophosphorylase (carboxylating): QPRT (101638691).
8) Nicotinate D-ribonucleotide <=> Deamino-NAD+. ATP + Nicotinate D-ribonucleotide <=> Diphosphate + Deamino-NAD+ (R03005, EC 2.7.7.1, 2.7.7.18). Catalysed by nicotinamide mononucleotide adenylyltransferase: NMNAT3 (101640611), NMNAT1 (101643081), NMNAT2 (101660784).
9) Deamino-NAD+ <=> NAD+. ATP + Deamino-NAD+ + L-Glutamine + H2O <=> AMP + Diphosphate + NAD+ + L-Glutamate (R00257, EC 6.3.5.1). Catalysed by NAD+ synthase (glutamine-hydrolysing): NADSYN1 (101659052).

Reaction sequence 23 (genes listed for only part of it):
1) 4-Hydroxybenzoate + all-trans-Polyprenyl diphosphate <=> 4-Hydroxy-3-polyprenylbenzoate. all-trans-Polyprenyl diphosphate + 4-Hydroxybenzoate <=> 4-Hydroxy-3-polyprenylbenzoate + Diphosphate (R05000, EC 2.5.1.39). Catalysed by 4-hydroxybenzoate polyprenyltransferase: COQ2 (101641615).
2) 4-Hydroxy-3-polyprenylbenzoate <=> 3,4-Dihydroxy-5-polyprenylbenzoate. 4-Hydroxy-3-polyprenylbenzoate + 2 Reduced [2Fe-2S] ferredoxin + Oxygen + 2 H+ <=> 3,4-Dihydroxy-5-polyprenylbenzoate + 2 Oxidized [2Fe-2S] ferredoxin + H2O (R08770, EC 1.14.15.45). Catalysed by 4-hydroxy-3-polyprenylbenzoate 5-hydroxylase / 2-methoxy-6-polyprenylphenol 4-hydroxylase: COQ6 (101663777).
3) 3,4-Dihydroxy-5-polyprenylbenzoate <=> 3-Methoxy-4-hydroxy-5-polyprenylbenzoate. 3,4-Dihydroxy-5-polyprenylbenzoate + S-Adenosyl-L-methionine <=> 3-Methoxy-4-hydroxy-5-polyprenylbenzoate + S-Adenosyl-L-homocysteine (R08771, EC 2.1.1.114). Catalysed by polyprenyldihydroxybenzoate methyltransferase / 3-demethylubiquinol 3-O-methyltransferase: COQ3 (101652108).
4) 3-Methoxy-4-hydroxy-5-polyprenylbenzoate <=> 2-Polyprenyl-6-methoxyphenol. 3-Methoxy-4-hydroxy-5-polyprenylbenzoate <=> 2-Polyprenyl-6-methoxyphenol + CO2 (R08772, EC 4.1.1.130). Catalysed by 4-hydroxy-3-methoxy-5-polyprenylbenzoate decarboxylase: COQ4 (101640620).
5) 2-Polyprenyl-6-methoxyphenol <=> 2-Methoxy-6-all-trans-polyprenyl-1,4-benzoquinol. 2-Polyprenyl-6-methoxyphenol + 2 Reduced [2Fe-2S] ferredoxin + Oxygen + 2 H+ <=> 2-Methoxy-6-all-trans-polyprenyl-1,4-benzoquinol + 2 Oxidized [2Fe-2S] ferredoxin + H2O (R13426, EC 1.14.15.46). Catalysed by 4-hydroxy-3-polyprenylbenzoate 5-hydroxylase / 2-methoxy-6-polyprenylphenol 4-hydroxylase: COQ6.
6) 2-Methoxy-6-all-trans-polyprenyl-1,4-benzoquinol <=> 5-Methoxy-2-methyl-3-(all-trans-polyprenyl)benzene-1,4-diol. S-Adenosyl-L-methionine + 2-Methoxy-6-all-trans-polyprenyl-1,4-benzoquinol <=> S-Adenosyl-L-homocysteine + 5-Methoxy-2-methyl-3-(all-trans-polyprenyl)benzene-1,4-diol (R09737, EC 2.1.1.201). Catalysed by 2-methoxy-6-polyprenyl-1,4-benzoquinol methylase: COQ5 (101659953).
7) 5-Methoxy-2-methyl-3-(all-trans-polyprenyl)benzene-1,4-diol => 2-Polyprenyl-3-methyl-6-methoxy-1,4-benzoquinone. Reaction R13456. No gene is listed for this step.
8) 2-Polyprenyl-3-methyl-6-methoxy-1,4-benzoquinone <=> 2-Polyprenyl-3-methyl-5-hydroxy-6-methoxy-1,4-benzoquinone. 2-Polyprenyl-3-methyl-6-methoxy-1,4-benzoquinone + NADH + Oxygen <=> 2-Polyprenyl-3-methyl-5-hydroxy-6-methoxy-1,4-benzoquinone + NAD+ + H2O (R13408, EC 1.14.13.253). Catalysed by 3-demethoxyubiquinone 3-hydroxylase (NADH): COQ7 (101640490), 101654257.
9) 2-Polyprenyl-3-methyl-5-hydroxy-6-methoxy-1,4-benzoquinone <=> Ubiquinone. 2-Polyprenyl-3-methyl-5-hydroxy-6-methoxy-1,4-benzoquinone + S-Adenosyl-L-methionine <=> Ubiquinone + S-Adenosyl-L-homocysteine (R08781, EC 2.1.1.64). Catalysed by polyprenyldihydroxybenzoate methyltransferase / 3-demethylubiquinol 3-O-methyltransferase: COQ3.

Reaction sequence 24:
1) D-Glucose 1-phosphate <=> UDP-glucose. UTP + D-Glucose 1-phosphate <=> Diphosphate + UDP-glucose (R00289, EC 2.7.7.9). Catalysed by UTP--glucose-1-phosphate uridylyltransferase: UGP2 (101642271).
2) UDP-glucose <=> UDP-glucuronate. Reaction R00286 (UGDH), as in step 1 of reaction sequence 14.
3) UDP-glucuronate <=> beta-D-Glucuronoside. Reaction R01383 (101638897, 101656163, 101656782, 101658648, UGT1A6, 101660444), as in step 2 of reaction sequence 14.
4) beta-D-Glucuronoside <=> D-Glucuronate. Reaction R01478 (GUSB, KL), as in step 3 of reaction sequence 14.
5) D-Glucuronate <=> L-Gulonate. Reaction R01481 (AKR1A1), as in step 4 of reaction sequence 14.
6) L-Gulonate <=> L-Gulono-1,4-lactone. L-Gulono-1,4-lactone + H2O <=> L-Gulonate (R02933, EC 3.1.1.17). Catalysed by gluconolactonase: RGN (101650275).
7) L-Gulono-1,4-lactone => Ascorbate. L-Gulono-1,4-lactone + Oxygen <=> L-xylo-Hexulonolactone + Hydrogen peroxide (R03184, EC 1.1.3.8). Catalysed by L-gulonolactone oxidase: 101649097. Then: Ascorbate <=> L-xylo-Hexulonolactone (R00647). Non-enzymatic. Alternatively: L-Gulono-1,4-lactone + Oxygen <=> Ascorbate + Hydrogen peroxide (R10053, EC 1.1.3.8). Catalysed by L-gulonolactone oxidase: 101649097.

Reaction sequence 25:
1) L-Tryptophan <=> L-Formylkynurenine. Reaction R00678 (TDO2, 101651677, 101651988, IDO2), as in step 1 of reaction sequence 22.
2) L-Formylkynurenine <=> L-Kynurenine. Reaction R01959 (AFMID), as in step 2 of reaction sequence 22.
3) L-Kynurenine <=> 3-Hydroxy-L-kynurenine. Reaction R01960 (KMO), as in step 3 of reaction sequence 22.
4) 3-Hydroxy-L-kynurenine <=> 3-Hydroxyanthranilate. Reaction R02668 (KYNU), as in step 4 of reaction sequence 22.
5) 3-Hydroxyanthranilate <=> 2-Amino-3-carboxymuconate semialdehyde. Reaction R02665 (HAAO), as in step 5 of reaction sequence 22.
6) 2-Amino-3-carboxymuconate semialdehyde <=> 2-Aminomuconate semialdehyde. 2-Amino-3-carboxymuconate semialdehyde <=> 2-Aminomuconate semialdehyde + CO2 (R04323, EC 4.1.1.45). Catalysed by aminocarboxymuconate-semialdehyde decarboxylase: ACMSD (101659655).
7) 2-Aminomuconate semialdehyde <=> 2-Aminomuconate. 2-Aminomuconate semialdehyde + NAD+ + H2O <=> 2-Aminomuconate + H+ + NADH (R03889, EC 1.2.1.32). Catalysed by aminomuconate-semialdehyde dehydrogenase: ALDH8A1 (101653447).

Reaction sequence 26:
1) Acetyl-CoA <=> Acetoacetyl-CoA. Reaction R00238 (ACAT1, ACAT2, ACAA2, HADHB, ACAA1), as in step 28 of reaction sequence 2.
2) Acetoacetyl-CoA + Acetyl-CoA <=> (S)-3-Hydroxy-3-methylglutaryl-CoA. (S)-3-Hydroxy-3-methylglutaryl-CoA + CoA <=> Acetyl-CoA + H2O + Acetoacetyl-CoA (R01978, EC 2.3.3.10). Catalysed by hydroxymethylglutaryl-CoA synthase: HMGCS1 (101654914), HMGCS2 (101664290).
3) (S)-3-Hydroxy-3-methylglutaryl-CoA <=> (R)-Mevalonate. (R)-Mevalonate + CoA + 2 NADP+ <=> (S)-3-Hydroxy-3-methylglutaryl-CoA + 2 NADPH + 2 H+ (R02082, EC 1.1.1.34). Catalysed by hydroxymethylglutaryl-CoA reductase (NADPH): HMGCR (101646675).
4) (R)-Mevalonate <=> (R)-5-Phosphomevalonate. ATP + (R)-Mevalonate <=> ADP + (R)-5-Phosphomevalonate (R02245, EC 2.7.1.36). Catalysed by mevalonate kinase: MVK (101638610).
5) (R)-5-Phosphomevalonate <=> (R)-5-Diphosphomevalonate. ATP + (R)-5-Phosphomevalonate <=> ADP + (R)-5-Diphosphomevalonate (R03245, EC 2.7.4.2). Catalysed by phosphomevalonate kinase: PMVK (101664504).
6) (R)-5-Diphosphomevalonate <=> Isopentenyl diphosphate. ATP + (R)-5-Diphosphomevalonate <=> ADP + Orthophosphate + Isopentenyl diphosphate + CO2 (R01121, EC 4.1.1.33). Catalysed by diphosphomevalonate decarboxylase: MVD (101657830).
7) Isopentenyl diphosphate <=> Dimethylallyl diphosphate (R01123, EC 5.3.3.2). Catalysed by isopentenyl-diphosphate Delta-isomerase: IDI1 (101645617).

Reaction sequence 27:
1) Cholesterol <=> 20alpha-Hydroxycholesterol. Cholesterol + Oxygen + 2 H+ + 2 Reduced adrenal ferredoxin <=> 20alpha-Hydroxycholesterol + H2O + 2 Oxidized adrenal ferredoxin (R01454, EC 1.14.15.6). Catalysed by cholesterol monooxygenase (side-chain-cleaving): 101660280.
2) 20alpha-Hydroxycholesterol <=> 20alpha,22beta-Dihydroxycholesterol. 20alpha-Hydroxycholesterol + Oxygen + 2 Reduced adrenal ferredoxin + 2 H+ <=> 20alpha,22beta-Dihydroxycholesterol + H2O + 2 Oxidized adrenal ferredoxin (R04854, EC 1.14.15.6). Catalysed by cholesterol monooxygenase (side-chain-cleaving): 101660280.
3) From the substrate of step 1: Cholesterol <=> 22(R)-Hydroxycholesterol. Cholesterol + Oxygen + 2 Reduced adrenal ferredoxin + 2 H+ <=> 22(R)-Hydroxycholesterol + H2O + 2 Oxidized adrenal ferredoxin (R02723, EC 1.14.15.6). Catalysed by cholesterol monooxygenase (side-chain-cleaving): 101660280.
4) 22(R)-Hydroxycholesterol <=> 20alpha,22beta-Dihydroxycholesterol. 22(R)-Hydroxycholesterol + Oxygen + 2 Reduced adrenal ferredoxin + 2 H+ <=> 20alpha,22beta-Dihydroxycholesterol + H2O + 2 Oxidized adrenal ferredoxin (R04855, EC 1.14.15.6). Catalysed by cholesterol monooxygenase (side-chain-cleaving): 101660280.
5) 20alpha,22beta-Dihydroxycholesterol <=> Pregnenolone. 20alpha,22beta-Dihydroxycholesterol + Oxygen + 2 Reduced adrenal ferredoxin + 2 H+ <=> 4-Methylpentanal + Pregnenolone + 2 H2O + 2 Oxidized adrenal ferredoxin (R03933, EC 1.14.15.6). Catalysed by cholesterol monooxygenase (side-chain-cleaving): 101660280.
6) Pregnenolone <=> Progesterone. Pregnenolone + NAD+ <=> Progesterone + NADH + H+ (R02216, EC 1.1.1.145, 5.3.3.1). Catalysed by 3beta-hydroxy-Delta5-steroid dehydrogenase / steroid Delta-isomerase: HSD3B1 (101663671).

Reaction sequence 28:
1) Pregnenolone <=> 17alpha-Hydroxypregnenolone. Pregnenolone + [Reduced NADPH---hemoprotein reductase] + Oxygen <=> 17alpha-Hydroxypregnenolone + [Oxidized NADPH---hemoprotein reductase] + H2O (R03783, EC 1.14.14.19). Catalysed by steroid 17alpha-monooxygenase / 17alpha-hydroxyprogesterone deacetylase: 101641397.
2) 17alpha-Hydroxypregnenolone <=> Dehydroepiandrosterone. 17alpha-Hydroxypregnenolone + [Reduced NADPH---hemoprotein reductase] + Oxygen <=> Dehydroepiandrosterone + Acetate + [Oxidized NADPH---hemoprotein reductase] + H2O (R08517, EC 1.14.14.32). Catalysed by steroid 17alpha-monooxygenase / 17alpha-hydroxyprogesterone deacetylase: 101641397.
3) Dehydroepiandrosterone <=> Androstenedione. Dehydroepiandrosterone + NAD+ <=> Androstenedione + NADH + H+ (R01837, EC 1.1.1.145, 5.3.3.1). Catalysed by 3beta-hydroxy-Delta5-steroid dehydrogenase / steroid Delta-isomerase: HSD3B1.
4) Androstenedione <=> 19-Hydroxyandrost-4-ene-3,17-dione. Androstenedione + [Reduced NADPH---hemoprotein reductase] + Oxygen <=> 19-Hydroxyandrost-4-ene-3,17-dione + [Oxidized NADPH---hemoprotein reductase] + H2O (R01840, EC 1.14.14.14). Catalysed by aromatase: 101657950.
5) 19-Hydroxyandrost-4-ene-3,17-dione <=> 19-Oxoandrost-4-ene-3,17-dione. 19-Hydroxyandrost-4-ene-3,17-dione + [Reduced NADPH---hemoprotein reductase] + Oxygen <=> 19-Oxoandrost-4-ene-3,17-dione + [Oxidized NADPH---hemoprotein reductase] + 2 H2O (R04759, EC 1.14.14.14). Catalysed by aromatase: 101657950.
6) 19-Oxoandrost-4-ene-3,17-dione <=> Estrone. 19-Oxoandrost-4-ene-3,17-dione + Oxygen + [Reduced NADPH---hemoprotein reductase] <=> Estrone + Formate + [Oxidized NADPH---hemoprotein reductase] + H2O (R02351, EC 1.14.14.14). Catalysed by aromatase: 101657950.

Reaction sequence 29:
1) Uracil <=> 5,6-Dihydrouracil. 5,6-Dihydrouracil + NADP+ <=> Uracil + NADPH + H+ (R00978, EC 1.3.1.2). Catalysed by dihydropyrimidine dehydrogenase (NADP+): DPYD (101648630).
2) 5,6-Dihydrouracil <=> 3-Ureidopropionate. 5,6-Dihydrouracil + H2O <=> 3-Ureidopropionate (R02269, EC 3.5.2.2). Catalysed by dihydropyrimidinase: DPYS (101638528).
3) 3-Ureidopropionate <=> beta-Alanine. 3-Ureidopropionate + H2O <=> beta-Alanine + CO2 + Ammonia (R00905, EC 3.5.1.6). Catalysed by beta-ureidopropionase: UPB1 (101650412).
4) New starting compound: Thymine <=> (R)-5,6-Dihydrothymine. (R)-5,6-Dihydrothymine + NADP+ <=> Thymine + NADPH + H+ (R01415, EC 1.3.1.2). Catalysed by dihydropyrimidine dehydrogenase (NADP+): DPYD.
5) (R)-5,6-Dihydrothymine <=> (R)-3-Ureidoisobutyrate. (R)-5,6-Dihydrothymine + H2O <=> (R)-3-Ureidoisobutyrate (R03055, EC 3.5.2.2). Catalysed by dihydropyrimidinase: DPYS.
6) (R)-3-Ureidoisobutyrate <=> (R)-3-Amino-2-methylpropanoate. (R)-3-Ureidoisobutyrate + H2O <=> (R)-3-Amino-2-methylpropanoate + CO2 + Ammonia (R04666, EC 3.5.1.6). Catalysed by beta-ureidopropionase: UPB1.

Reaction sequence 30:
1) L-Tyrosine <=> 3-(4-Hydroxyphenyl)pyruvate. L-Tyrosine + 2-Oxoglutarate <=> 3-(4-Hydroxyphenyl)pyruvate + L-Glutamate (R00734, EC 2.6.1.1, 2.6.1.5). Catalysed by tyrosine aminotransferase: TAT; aspartate aminotransferase, cytoplasmic: GOT1 (101641395), GOT1L1 (101645666). Alternatively: L-Tyrosine + H2O + Oxygen <=> 3-(4-Hydroxyphenyl)pyruvate + Ammonia + Hydrogen peroxide (R00729, EC 1.4.3.2). Catalysed by L-amino-acid oxidase: 101660188, 101663616, IL4I1 (123522011).
2) 3-(4-Hydroxyphenyl)pyruvate <=> Homogentisate. 3-(4-Hydroxyphenyl)pyruvate + Oxygen <=> Homogentisate + CO2 (R02521, EC 1.13.11.27). Catalysed by 4-hydroxyphenylpyruvate dioxygenase: HPD (101642478).
3) Homogentisate <=> 4-Maleylacetoacetate. Homogentisate + Oxygen <=> 4-Maleylacetoacetate (R02519, EC 1.13.11.5). Catalysed by homogentisate 1,2-dioxygenase: HGD (101654205).
4) 4-Maleylacetoacetate <=> 4-Fumarylacetoacetate (R03181, EC 5.2.1.2). Catalysed by maleylacetoacetate isomerase: GSTZ1 (101646111).
5) 4-Fumarylacetoacetate <=> Acetoacetate + Fumarate. Acetoacetate + Fumarate <=> 4-Fumarylacetoacetate + H2O (R01364, EC 3.7.1.2). Catalysed by fumarylacetoacetase: FAH (101657178).

The pathway described above: Metabolic pathways - Echinops telfairi (small Madagascar hedgehog)
KEGG pathway etf01100
